One subsystem of SRR9275340.asm1 (Gibbons-Lab/2021_microbiome_course_data), a genome-scale metabolic model of an organism or community that the file does not name: 14 reactions and 11 genes.
The model file names no subsystems; reactions are grouped by the subsystem or pathway that their identifiers have in BiGG, VMH, KEGG or MetaCyc, so a group may be only a fragment of its pathway.

reaction | equation | compartment | EC | gene rule | PMID
Allantoate amidinohydrolase  reversible | Allantoate + H2O ⇌ (-)-Ureidoglycolate + Urea | cytosol | 3.5.3.4 | - | -
Phosphoribosylpyrophosphate synthetase | ATP + Alpha-D-Ribose 5-phosphate ⇌ AMP + H+ + 5-Phospho-alpha-D-ribose 1-diphosphate | cytosol | 2.7.6.1 | k141_153_20 or k141_49_22 | -
ATP phosphoribosyltransferase | ATP + 5-Phospho-alpha-D-ribose 1-diphosphate → Diphosphate + 1-(5-Phosphoribosyl)-ATP | cytosol | 2.4.2.17 | k141_72_33 | -
Phosphoribosyl-ATP pyrophosphatase | H2O + 1-(5-Phosphoribosyl)-ATP → H+ + Diphosphate + 1-(5-Phosphoribosyl)-AMP | cytosol | 3.6.1.31 | k141_161_52 or k141_72_34 or k141_72_40 | -
Phosphoribosyl-AMP cyclohydrolase | H2O + 1-(5-Phosphoribosyl)-AMP → 1-(5-Phosphoribosyl)-5-[(5-phosphoribosylamino)methylideneamino]imidazole-4-carboxamide | cytosol | 3.5.4.19 | k141_161_52 or k141_72_40 | -
1-(5-phosphoribosyl)-5-[(5-phosphoribosylamino)methylideneamino)imidazole-4-carboxamide isomerase | 1-(5-Phosphoribosyl)-5-[(5-phosphoribosylamino)methylideneamino]imidazole-4-carboxamide ⇌ 5-[(5-phospho-1-deoxyribulos-1-ylamino)methylideneamino]-1-(5-phosphoribosyl)imidazole-4-carboxamide | cytosol | 5.3.1.16 | k141_161_57 or k141_72_41 | -
Imidazole-glycerol-3-phosphate synthase | L-Glutamine + 5-[(5-phospho-1-deoxyribulos-1-ylamino)methylideneamino]-1-(5-phosphoribosyl)imidazole-4-carboxamide → 5-Amino-1-(5-Phospho-D-ribosyl)imidazole-4-carboxamide + D-erythro-1-(Imidazol-4-yl)glycerol 3-phosphate + L-Glutamate + H+ | cytosol | 2.4.2.-, 4.1.3.- | k141_72_41 or (k141_161_56 and k141_72_41) | -
Imidazoleglycerol-phosphate dehydratase | D-erythro-1-(Imidazol-4-yl)glycerol 3-phosphate → H2O + 3-(Imidazol-4-yl)-2-oxopropyl phosphate | cytosol | 4.2.1.19 | k141_161_54 | -
Histidinol-phosphate transaminase | L-Glutamate + 3-(Imidazol-4-yl)-2-oxopropyl phosphate → 2-Oxoglutarate + L-Histidinol phosphate | cytosol | 2.6.1.9 | k141_161_53 | -
Histidinol-phosphatase | H2O + L-Histidinol phosphate → L-Histidinol + Phosphate | cytosol | 3.1.3.15 | k141_161_54 | -
Histidinol dehydrogenase, cytosol | H2O + L-Histidinol + 2 NAD+ → 3 H+ + L-Histidine + 2 NADH | cytosol | 1.1.1.23 | k141_161_52 | -
Histidinol dehydrogenase | H2O + L-Histidinol + 2 NAD+ → 3 H+ + L-Histidine + 2 NADH | cytosol | 1.1.1.23 | k141_161_52 | -
Histidinol dehydrogenase step (Histidinal forming) | L-Histidinol + NAD+ ⇌ H+ + L-histidinal + NADH | cytosol | - | k141_161_52 | -
Histidinol dehydrogenase (histidine forming) | H2O + L-histidinal + NAD+ → 2 H+ + L-Histidine + NADH | cytosol | - | k141_161_52 | -

Subsystem: Histidine metabolism